One subsystem of AGORA 1.03 Campylobacter coli JV20, a genome-scale metabolic model of Campylobacter coli JV20: 23 reactions and 19 genes.

reaction | equation | compartment | EC | gene rule | PMID
pyruvate carboxylase | ATP + Bicarbonate + pyruvate → ADP + H+ + Oxaloacetate + phosphate | cytosol | 6.4.1.1 | 864566.3.peg.312 or 864566.3.peg.380 | -
citrate synthase | Acetyl-CoA + H2O + Oxaloacetate → Citrate + CoA + H+ | cytosol | 2.3.3.1, 2.3.3.16, 2.3.3.3 | - | -
Aconitase | Citrate ⇌ Isocitrate | cytosol | 4.2.1.3 | 864566.3.peg.514 | -
aconitase (half-reaction B, Isocitrate hydro-lyase) | cis-Aconitate + H2O ⇌ Isocitrate | cytosol | 4.2.1.3 | 864566.3.peg.514 or 864566.3.peg.514 | -
Isocitrate Dehydrogenase (NADP) | Isocitrate + NADP+ → 2-Oxoglutarate + CO2 + NADPH | cytosol | - | 864566.3.peg.1456 | -
2-oxoglutarate synthase (rev) | CO2 + Reduced ferredoxin + Succinyl-CoA ⇌ 2-Oxoglutarate + CoA + Oxidized ferredoxin + H+ | cytosol | - | 864566.3.peg.1460 and 864566.3.peg.1461 and 864566.3.peg.1462 and 864566.3.peg.1463 | -
aconitase (half-reaction A, Citrate hydro-lyase) | Citrate ⇌ cis-Aconitate + H2O | cytosol | 4.2.1.3 | 864566.3.peg.514 or 864566.3.peg.514 | -
Citrate Lyase | Citrate → acetate + Oxaloacetate | cytosol | 4.1.3.6 | 864566.3.peg.1373 | -
Malate Dehydrogenase | (S)-malate(2-) + NAD+ ⇌ H+ + NADH + Oxaloacetate | cytosol | 1.1.1.299, 1.1.1.37 | 864566.3.peg.1457 | -
Oxaloacetate synthase, reversible | Citrate + CoA + H+ ⇌ Acetyl-CoA + H2O + Oxaloacetate | cytosol | - | 864566.3.peg.992 | -
phosphoenolpyruvate carboxykinase | ATP + Oxaloacetate ⇌ ADP + CO2 + Phosphoenolpyruvate | cytosol | - | 864566.3.peg.381 | -
succinate dehyrdogenase | FADH2 + Ubiquinone-8 ⇌ FAD + Ubiquinol-8 | cytosol | - | - | -
fumarate reductase | Fumarate + Menaquinol 8 → Menaquinone 8 + Succinate | cytosol | - | 864566.3.peg.1339 and 864566.3.peg.1340 | -
Malate dehydrogenase (menaquinone 8 as acceptor) | (S)-malate(2-) + Menaquinone 8 → Menaquinol 8 + Oxaloacetate | cytosol | - | 864566.3.peg.1323 | -
succinate dehydrogenase (irreversible) (menaquinone8) | Menaquinone 8 + Succinate → Fumarate + Menaquinol 8 | cytosol | - | 864566.3.peg.1338 and 864566.3.peg.1339 and 864566.3.peg.1340 | -
fumarate reductase | 2-Demethylmenaquinol 8 + Fumarate → 2-Demethylmenaquinone 8 + Succinate | cytosol | 1.3.99.1 | 864566.3.peg.1339 and 864566.3.peg.1340 | -
succinate dehydrogenase | FAD + Succinate ⇌ FADH2 + Fumarate | cytosol | 1.3.5.1 | - | -
fumarate reductase | Fumarate + Ubiquinol-8 → Ubiquinone-8 + Succinate | cytosol | - | - | -
succinate dehydrogenase (irreversible) | Ubiquinone-8 + Succinate → Fumarate + Ubiquinol-8 | cytosol | - | 864566.3.peg.1339 and 864566.3.peg.1340 | -
Fumarase | Fumarate + H2O ⇌ (S)-malate(2-) | cytosol | 4.2.1.2 | 864566.3.peg.1693 | -
(S)-Malate:FAD oxidoreductase, irreversible | FAD + (S)-malate(2-) → FADH2 + Oxaloacetate | cytosol | - | 864566.3.peg.1323 | -
Malate dehydrogenase (ubiquinone 8 as acceptor) | (S)-malate(2-) + Ubiquinone-8 → Oxaloacetate + Ubiquinol-8 | cytosol | - | 864566.3.peg.1323 | -
succinyl-CoA synthetase (ADP-forming) | ATP + CoA + Succinate ⇌ ADP + phosphate + Succinyl-CoA | cytosol | 6.2.1.5 | 864566.3.peg.1458 and 864566.3.peg.1459 | -

Subsystem: Citric acid cycle